A KEGG organism pathway
Organism: Bacillus subtilis PY79 (Prokaryotes > Bacteria > Bacilli > Bacillus)
Genes are placed on KEGG's reference pathway by orthology. The organism may not use every step.
Only part of this genome's gene assignments is listed here.

[Reactions]
Cephalosporin C => Deacetylcephalosporin C. Cephalosporin C + H2O <=> Deacetylcephalosporin C + Acetate (R03062, EC 3.1.1.41). Catalysed by cephalosporin-C deacetylase: U712_01640.
Penicillin => 6-Aminopenicillanate. Penicillin + H2O <=> Carboxylate + 6-Aminopenicillanate (R02170, EC 3.5.1.11). Catalysed by penicillin V amidase: U712_20000.
Penicillin => Penicilloic acid. Penicillin + H2O <=> Penicilloic acid (R06363, EC 3.5.2.6). Catalysed by beta-lactamase class A: U712_09900.

Name of this pathway: Penicillin and cephalosporin biosynthesis - Bacillus subtilis PY79
KEGG pathway bsp00311
Class: Metabolism > Biosynthesis of other secondary metabolites
